long-chain fatty acid activation in an organism or community that the file does not name
Subsystem of GCA_023347275.1 (dienerlab/2026_strain_course), a genome-scale metabolic model of an organism or community that the file does not name. It holds 33 reactions and 1 gene.

1. Butanoate:CoA ligase (AMP-forming) (rxn00873_c0), EC 6.2.1.2, 6.2.1.3
   ATP + CoA + Butyrate -> PPi + H+ + AMP + Butyryl-CoA  (cytosol)
   Genes: CP094468_1_2030

2. Palmitate:CoA ligase (AMP-forming) (rxn00947_c0), EC 6.2.1.2, 6.2.1.3
   ATP + CoA + Palmitate -> PPi + H+ + AMP + Palmitoyl-CoA  (cytosol)
   Genes: CP094468_1_2030

3. FACOAL140(ISO) (rxn05247_c0), EC 6.2.1.2, 6.2.1.3
   ATP + CoA + fa1 -> PPi + AMP + fa1coa  (cytosol)
   Genes: CP094468_1_2030

4. FACOAL150(anteiso) (rxn05248_c0), EC 6.2.1.2, 6.2.1.3
   ATP + CoA + fa4 -> PPi + AMP + fa4coa  (cytosol)
   Genes: CP094468_1_2030

5. FACOAL150(ISO) (rxn05249_c0), EC 6.2.1.2, 6.2.1.3
   ATP + CoA + fa3 -> PPi + AMP + fa3coa  (cytosol)
   Genes: CP094468_1_2030

6. FACOAL160(ISO) (rxn05250_c0), EC 6.2.1.2, 6.2.1.3
   ATP + CoA + fa6 -> PPi + AMP + fa6coa  (cytosol)
   Genes: CP094468_1_2030

7. FACOAL170(anteiso) (rxn05251_c0), EC 6.2.1.2, 6.2.1.3
   ATP + CoA + fa12 -> PPi + AMP + fa12coa  (cytosol)
   Genes: CP094468_1_2030

8. FACOAL170(ISO) (rxn05252_c0), EC 6.2.1.2, 6.2.1.3
   ATP + CoA + fa11 -> PPi + AMP + fa11coa  (cytosol)
   Genes: CP094468_1_2030

9. acyl-coenzyme A ligase (rxn05736_c0), EC 6.2.1.2, 6.2.1.3
   ATP + CoA + Myristic acid -> PPi + H+ + AMP + Myristoyl-CoA  (cytosol)
   Genes: CP094468_1_2030

10. fatty-acid-CoA ligase (decanoate transport via vectoral Co-A coupling) (rxn08448_c0), EC 6.2.1.2, 6.2.1.3
   ATP [cytosol] + CoA [cytosol] + H+ [extracellular space] + Decanoate [extracellular space] -> PPi [cytosol] + 2 H+ [cytosol] + AMP [cytosol] + Decanoyl-CoA [cytosol]
   Genes: CP094468_1_2030

11. fatty-acid-CoA ligase (dodecanoate transport via vectoral Co-A coupling) (rxn08449_c0), EC 6.2.1.2, 6.2.1.3
   ATP [cytosol] + CoA [cytosol] + H+ [extracellular space] + ddca [extracellular space] -> PPi [cytosol] + 2 H+ [cytosol] + AMP [cytosol] + Lauroyl-CoA [cytosol]
   Genes: CP094468_1_2030

12. fatty-acid-CoA ligase (tetradecanoate transport via vectoral Co-A coupling) (rxn08450_c0), EC 6.2.1.2, 6.2.1.3
   ATP [cytosol] + CoA [cytosol] + H+ [extracellular space] + Myristic acid [extracellular space] -> PPi [cytosol] + 2 H+ [cytosol] + AMP [cytosol] + Myristoyl-CoA [cytosol]
   Genes: CP094468_1_2030

13. fatty-acid-CoA ligase (tetradecenoate transport via vectoral Co-A coupling) (rxn08451_c0), EC 6.2.1.2, 6.2.1.3
   ATP [cytosol] + CoA [cytosol] + H+ [extracellular space] + tetradecenoate [extracellular space] -> PPi [cytosol] + H+ [cytosol] + AMP [cytosol] + Tetradecenoyl-CoA [cytosol]
   Genes: CP094468_1_2030

14. fatty-acid-CoA ligase (hexadecanoate transport via vectoral Co-A coupling) (rxn08452_c0), EC 6.2.1.2, 6.2.1.3
   ATP [cytosol] + CoA [cytosol] + H+ [extracellular space] + Palmitate [extracellular space] -> PPi [cytosol] + 2 H+ [cytosol] + AMP [cytosol] + Palmitoyl-CoA [cytosol]
   Genes: CP094468_1_2030

15. fatty-acid-CoA ligase (hexadecenoate transport via vectoral Co-A coupling) (rxn08453_c0), EC 6.2.1.2, 6.2.1.3
   ATP [cytosol] + CoA [cytosol] + H+ [extracellular space] + hexadecenoate [extracellular space] -> PPi [cytosol] + H+ [cytosol] + AMP [cytosol] + Hexadecenoyl-CoA [cytosol]
   Genes: CP094468_1_2030

16. fatty-acid-CoA ligase (octadecanoate transport via vectoral Co-A coupling) (rxn08454_c0), EC 6.2.1.2, 6.2.1.3
   ATP [cytosol] + CoA [cytosol] + H+ [extracellular space] + ocdca [extracellular space] -> PPi [cytosol] + 2 H+ [cytosol] + AMP [cytosol] + strcoa [cytosol]
   Genes: CP094468_1_2030

17. fatty-acid-CoA ligase (octadecenoate transport via vectoral Co-A coupling) (rxn08455_c0), EC 6.2.1.2, 6.2.1.3
   ATP [cytosol] + CoA [cytosol] + H+ [extracellular space] + octadecenoate [extracellular space] -> PPi [cytosol] + H+ [cytosol] + AMP [cytosol] + Octadecenoyl-CoA [cytosol]
   Genes: CP094468_1_2030

18. fatty-acid-CoA ligase (hexanoate transport via vectoral Co-A coupling) (rxn08456_c0), EC 6.2.1.2, 6.2.1.3
   ATP [cytosol] + CoA [cytosol] + H+ [extracellular space] + Hexanoate [extracellular space] -> PPi [cytosol] + 2 H+ [cytosol] + AMP [cytosol] + Hexanoyl-CoA [cytosol]
   Genes: CP094468_1_2030

19. fatty-acid-CoA ligase (octanoate transport via vectoral Co-A coupling) (rxn08457_c0), EC 6.2.1.2, 6.2.1.3
   ATP [cytosol] + CoA [cytosol] + H+ [extracellular space] + octanoate [extracellular space] -> PPi [cytosol] + 2 H+ [cytosol] + AMP [cytosol] + Octanoyl-CoA [cytosol]
   Genes: CP094468_1_2030

20. octanoyl-CoA ligase (rxn09444_c0), EC 6.2.1.2, 6.2.1.3
   ATP + CoA + octanoate -> PPi + H+ + AMP + Octanoyl-CoA  (cytosol)
   Genes: CP094468_1_2030

21. fatty-acid--CoA ligase (octadecynoate) (rxn09447_c0), EC 6.2.1.2, 6.2.1.3
   ATP + CoA + octadecynoate -> PPi + AMP + Octadecynoyl-CoA  (cytosol)
   Genes: CP094468_1_2030

22. acyl-coenzyme A ligase (rxn09449_c0), EC 6.2.1.2, 6.2.1.3
   ATP + CoA + ocdca -> PPi + H+ + AMP + strcoa  (cytosol)
   Genes: CP094468_1_2030

23. acyl-coenzyme A ligase (rxn09452_c0), EC 6.2.1.2, 6.2.1.3
   ATP + CoA + ddca -> PPi + H+ + AMP + Lauroyl-CoA  (cytosol)
   Genes: CP094468_1_2030

24. fatty-acid--CoA ligase (decanoate), peroxisomal (rxn09453_c0), EC 6.2.1.2, 6.2.1.3
   ATP + CoA + Decanoate -> PPi + H+ + AMP + Decanoyl-CoA  (cytosol)
   Genes: CP094468_1_2030

25. fatty-acid--CoA ligase (Iso-C16:1) (rxn10019_c0), EC 6.2.1.2, 6.2.1.3
   ATP + CoA + Fatty acid (Iso-C16:1) <-> PPi + H+ + AMP + Iso-C16:1 CoA  (cytosol)
   Genes: CP094468_1_2030

26. fatty-acid--CoA ligase (anteiso-C17:1) (rxn10020_c0), EC 6.2.1.2, 6.2.1.3
   ATP + CoA + Fatty acid (Anteiso-C17:1) <-> PPi + H+ + AMP + Anteiso-C17:1 CoA  (cytosol)
   Genes: CP094468_1_2030

27. fatty-acid--CoA ligase (Iso-C17:1) (rxn10021_c0), EC 6.2.1.2, 6.2.1.3
   ATP + CoA + Fatty acid (Iso-C17:1) <-> PPi + H+ + AMP + Iso-C17:1 CoA  (cytosol)
   Genes: CP094468_1_2030

28. fatty-acid--CoA ligase (Iso-C14:0) (rxn10404_c0), EC 6.2.1.2, 6.2.1.3
   ATP + CoA + fa1 -> PPi + AMP + Iso-C14:0 CoA  (cytosol)
   Genes: CP094468_1_2030

29. fatty-acid--CoA ligase (anteiso-C15:0) (rxn10405_c0), EC 6.2.1.2, 6.2.1.3
   ATP + CoA + fa4 -> PPi + AMP + Anteiso-C15:0 CoA  (cytosol)
   Genes: CP094468_1_2030

30. fatty-acid--CoA ligase (Iso-C15:0) (rxn10406_c0), EC 6.2.1.2, 6.2.1.3
   ATP + CoA + fa3 -> PPi + AMP + Iso-C15:0 CoA  (cytosol)
   Genes: CP094468_1_2030

31. fatty-acid--CoA ligase (Iso-C16:0) (rxn10407_c0), EC 6.2.1.2, 6.2.1.3
   ATP + CoA + fa6 -> PPi + AMP + Iso-C16:0 CoA  (cytosol)
   Genes: CP094468_1_2030

32. fatty-acid--CoA ligase (Iso-C17:0) (rxn10409_c0), EC 6.2.1.2, 6.2.1.3
   ATP + CoA + fa11 -> PPi + AMP + Iso-C17:0 CoA  (cytosol)
   Genes: CP094468_1_2030

33. acyl coa transferase (c18:1(c9)) (rxn12282_c0), EC 6.2.1.2, 6.2.1.3
   ATP + CoA + Oleate -> PPi + H+ + AMP + cis-octadec-9-enoyl-coa  (cytosol)
   Genes: CP094468_1_2030